Automatically generated from KEGG database (eljungqvist/eciGEL): alpha-Linolenic acid metabolism
Organism: an organism or community that the file does not name
3 reactions and 2 genes.

reaction | equation | compartment | EC | gene rule | PMID
R07891: rxn07681 | CoA + 3-Oxo-OPC8-CoA → Acetyl-CoA + OPC6-CoA | cytosol | 2.3.1.16 | IB49_07135 or IB49_05740 | -
R07895: rxn07685 | CoA + 3-Oxo-OPC6-CoA → Acetyl-CoA + OPC4-CoA | cytosol | 2.3.1.16 | IB49_07135 or IB49_05740 | -
R07899: rxn07689 | CoA + 3-Oxo-OPC4-CoA → Acetyl-CoA + 4 H+ + (+)-7-Isojasmonic acid CoA | cytosol | 2.3.1.16 | IB49_07135 or IB49_05740 | -

Genes: IB49_07135, IB49_05740